AGORA2 Porphyromonadaceae nov ERR2221378: Reactions with no subsystem
Organism: Porphyromonadaceae nov ERR2221378
1 reaction.

1. bio1
   0.0030965 10-Formyltetrahydrofolate + 0.0030965 2-Demethylmenaquinone 8 + 0.0030965 5-Methyltetrahydrofolate + 0.0030965 acyl carrier protein + 0.025011 Peptidoglycan polymer (n subunits) + 0.0030965 Adenosylcobalamin + 0.42793 L-alanine + 0.0030965 S-Adenosyl-L-methionine + 0.2467 L-arginine + 0.20083 L-asparagine + 0.20083 L-aspartate + 40.1102 ATP + 0.0030965 calcium(2+) + 0.0030965 Chloride + 0.010648 cardiolipin (tetraoctadecanoyl, n-C18:0) + 0.010648 cardiolipin (14-methyl-hexadecanoyl, anteiso-C17) + 0.010648 cardiolipin (15-methyl-hexadecanoyl, iso-C17) + 0.0030965 CoA + 0.0030965 Co2+ + 0.025011 core oligosaccharide lipid A + 0.084104 CTP + 0.0030965 Cu2+ + 0.076147 L-cysteine + 0.018547 dATP + 0.013497 dCTP + 0.013497 dGTP + DNA replication + 0.02504 dTDP-L-rhamnose + 0.018547 dTTP + 0.0030965 FAD + 0.0030965 Fe2+ + 0.0030965 Fe3+ + 0.21909 L-glutamine + 0.21909 L-glutamate + 0.50987 Glycine + 0.0030965 Reduced glutathione + 0.13541 GTP + 35.5403 H2O + 0.079264 L-histidine + 0.2418 L-isoleucine + 0.0030965 potassium + 0.02504 KDO(2)-lipid IV(A) with laurate + 0.37539 L-leucine + 0.28544 L-lysine + 0.1278 L-methionine + 0.0030965 magnesium + 0.0030965 Mn2+ + 0.0030965 Menaquinone 8 + 0.0030965 NAD+ + 0.0030965 NADP+ + 0.010648 phosphatidylethanolamine (dioctadecanoyl, n-C18:0) + 0.010648 Phosphatidylethanolamine (14-methyl-hexadecanoyl, anteiso-C17) + 0.010648 Phosphatidylethanolamine (15-methyl-hexadecanoyl, iso-C17) + 0.010648 Phosphatidylglycerol (dioctadecanoyl, n-C18:0) + 0.010648 Phosphatidylglycerol (14-methyl-hexadecanoyl, anteiso-C17) + 0.010648 Phosphatidylglycerol (15-methyl-hexadecanoyl, iso-C17) + 0.15452 L-phenylalanine + 0.0030965 Protoheme + 0.18435 L-proline + Protein biosynthesis + 0.0030965 Putrescine + 0.0030965 Pyridoxal 5-phosphate + 0.0030965 Ubiquinone-8 + 0.0030965 Riboflavin + RNA transcription + 0.17946 L-serine + 0.0030965 Siroheme + 0.0030965 sulfate + 0.0030965 Spermidine + 0.0030965 5,6,7,8-Tetrahydrofolate + 0.0030965 Thiamine diphosphate + 0.21107 L-threonine + 0.047202 L-tryptophan + 0.12068 L-tyrosine + 0.025011 Undecaprenyl diphosphate + 0.090832 UTP + 0.35223 L-valine + 0.0030965 Zinc -> 0.025011 Peptidoglycan polymer (n-1 subunits) + 40 ADP + 0.0030965 apoprotein + Produced biomass + 0.0030965 Cobinamide + 0.0030965 5,6-Dimethylbenzimidazole + 40 H+ + 39.9969 phosphate + 0.48461 Diphosphate  (cytoplasm)